One subsystem of 1236608.7 (emmamglass/Bacterial_Pathogens_GENRE_Database), a genome-scale metabolic model of Moraxella catarrhalis BBH18: 20 reactions and 6 genes.
The model file names no subsystems; reactions are grouped by the subsystem or pathway that their identifiers have in BiGG, VMH, KEGG or MetaCyc, so a group may be only a fragment of its pathway.
The model names genes by KEGG entries, such as hoh:Hoch_1299. These are probably homologs, not this organism's own genes.

reaction | equation | compartment | EC | gene rule | PMID
glutathione-S-transferase | 2,3-Epoxyaflatoxin B1 + GSH ⇌ Aflatoxin B1exo-8,9-epoxide-GSH | cytosol | 2.5.1.18 | hoh:Hoch_1299 or mct:MCR_1056 or mpro:BJP34_23670 | -
1,1-Dichloroethylene-Epoxide:Glutathione S-(Chloroepoxyethyl)Transferase [2-(S-Glutathionyl)Acetyl-Chloride-Forming] | 2,2-Dichlorooxirane + GSH ⇌ 2-(S-Glutathionyl)acetyl chloride + Cl- + H+ | cytosol | 2.5.1.18 | hoh:Hoch_1299 or mct:MCR_1056 or mpro:BJP34_23670 | -
Trichloroethene:Glutathione S-(1,2-Dichlorovinyl)Transferase | TCE + GSH ⇌ DCVG + H+ + Cl- | cytosol | 2.5.1.18 | hoh:Hoch_1299 or mct:MCR_1056 or mpro:BJP34_23670 | -
2-(S-Glutathionyl)Acetyl-Chloride:Glutathione 2-(S-Glutathionyl)Acetyltransferase | GSH + 2-(S-Glutathionyl)acetyl chloride ⇌ 2-(S-Glutathionyl)acetyl glutathione + H+ + Cl- | cytosol | 2.5.1.18 | hoh:Hoch_1299 or mct:MCR_1056 or mpro:BJP34_23670 | -
Chloroacetyl-Chloride:Glutathione S-Chloroacetyltransferase | Chloroacetyl chloride + GSH ⇌ S-(2-Chloroacetyl)glutathione + H+ + Cl- | cytosol | 2.5.1.18 | hoh:Hoch_1299 or mct:MCR_1056 or mpro:BJP34_23670 | -
1-Nitro-5-Hydroxy-6-Glutathionyl-5,6-Dihydronaphthalene Glutathione-Lyase (Epoxide-Forming) | 1-Nitronaphthalene-5,6-oxide + GSH ⇌ 1-Nitro-5-hydroxy-6-glutathionyl-5,6-dihydronaphthalene | cytosol | 2.5.1.18 | hoh:Hoch_1299 or mct:MCR_1056 or mpro:BJP34_23670 | -
1-Nitro-7-Hydroxy-8-Glutathionyl-7,8-Dihydronaphthalene Glutathione-Lyase (Epoxide-Forming) | 1-Nitronaphthalene-7,8-oxide + GSH ⇌ 1-Nitro-7-hydroxy-8-glutathionyl-7,8-dihydronaphthalene | cytosol | 2.5.1.18 | hoh:Hoch_1299 or mct:MCR_1056 or mpro:BJP34_23670 | -
2,3-Dihydro-2-S-Glutathionyl-3-Hydroxy Bromobenzene Glutathione-Lyase (Epoxide-Forming) | Bromobenzene-2,3-oxide + GSH ⇌ 2,3-Dihydro-2-S-glutathionyl-3-hydroxy bromobenzene | cytosol | 2.5.1.18 | hoh:Hoch_1299 or mct:MCR_1056 or mpro:BJP34_23670 | -
7,8-dihydro-7-hydroxy-8-S-glutathionyl-benzo[a]pyrene hydrolase | Benzo[a]pyrene-cis-7,8-dihydrodiol + GSH ⇌ 7,8-Dihydro-7-hydroxy-8-S-glutathionyl-benzo[a]pyrene + H2O | cytosol | 2.5.1.18 | hoh:Hoch_1299 or mct:MCR_1056 or mpro:BJP34_23670 | -
(1S)-Hydroxy-(2S)-Glutathionyl-1,2-Dihydronaphthalene Glutathione-Lyase (Epoxide-Forming) | (1S,2R)-Naphthalene epoxide + GSH ⇌ (1S)-Hydroxy-(2S)-glutathionyl-1,2-dihydronaphthalene | cytosol | 2.5.1.18 | hoh:Hoch_1299 or mct:MCR_1056 or mpro:BJP34_23670 | -
S-(2,2-Dichloro-1-Hydroxy)Ethyl-Glutathione 2,2-Dichloroacetaldehyde-Lyase (Glutathione-Forming) | 2,2-Dichloroacetaldehyde + GSH ⇌ S-(2,2-Dichloro-1-hydroxy)ethyl glutathione | cytosol | 2.5.1.18 | hoh:Hoch_1299 or mct:MCR_1056 or mpro:BJP34_23670 | -
4,5-Dihydro-4-Hydroxy-5-S-Glutathionyl-Benzo[A]Pyrene Glutathione-Lyase (Epoxide-Forming) | Benzo[a]pyrene-4,5-oxide + GSH ⇌ 4,5-Dihydro-4-hydroxy-5-S-glutathionyl-benzo[a]pyrene | cytosol | 2.5.1.18 | hoh:Hoch_1299 or mct:MCR_1056 or mpro:BJP34_23670 | -
2-Bromoacetaldehyde:Glutathione S-(Formylmethyl)Transferase | 2-Bromoacetaldehyde + GSH ⇌ HBr + S-(Formylmethyl)glutathione + H+ | cytosol | 2.5.1.18 | hoh:Hoch_1299 or mct:MCR_1056 or mpro:BJP34_23670 | -
1,2-Dibromoethane:Glutathione Ethylenetransferase | 1,2-Dibromoethane + GSH ⇌ Glutathione episulfonium ion + H+ + 2 HBr | cytosol | 2.5.1.18 | hoh:Hoch_1299 or mct:MCR_1056 or mpro:BJP34_23670 | -
(1R)-Glutathionyl-(2R)-Hydroxy-1,2-Dihydronaphthalene Glutathione-Lyase (Epoxide-Forming) | GSH + (1S,2R)-Naphthalene epoxide ⇌ (1R)-Glutathionyl-(2R)-hydroxy-1,2-dihydronaphthalene | cytosol | 2.5.1.18 | hoh:Hoch_1299 or mct:MCR_1056 or mpro:BJP34_23670 | -
3,4-Dihydro-3-Hydroxy-4-S-Glutathionyl Bromobenzene Glutathione-Lyase (Epoxide-Forming) | Bromobenzene-3,4-oxide + GSH ⇌ 3,4-Dihydro-3-hydroxy-4-S-glutathionyl bromobenzene | cytosol | 2.5.1.18 | hoh:Hoch_1299 or mct:MCR_1056 or mpro:BJP34_23670 | -
1-Nitro-5-Glutathionyl-6-Hydroxy-5,6-Dihydronaphthalene Glutathione-Lyase (Epoxide-Forming) | GSH + 1-Nitronaphthalene-5,6-oxide ⇌ 1-Nitro-5-glutathionyl-6-hydroxy-5,6-dihydronaphthalene | cytosol | 2.5.1.18 | hoh:Hoch_1299 or mct:MCR_1056 or mpro:BJP34_23670 | -
(1R)-Hydroxy-(2R)-Glutathionyl-1,2-Dihydronaphthalene Glutathione-Lyase (Epoxide-Forming) | (1R,2S)-Naphthalene epoxide + GSH ⇌ (1R)-Hydroxy-(2R)-glutathionyl-1,2-dihydronaphthalene | cytosol | 2.5.1.18 | hoh:Hoch_1299 or mct:MCR_1056 or mpro:BJP34_23670 | -
1-Nitro-7-Glutathionyl-8-Hydroxy-7,8-Dihydronaphthalene Glutathione-Lyase (Epoxide-Forming) | GSH + 1-Nitronaphthalene-7,8-oxide ⇌ 1-Nitro-7-glutathionyl-8-hydroxy-7,8-dihydronaphthalene | cytosol | 2.5.1.18 | hoh:Hoch_1299 or mct:MCR_1056 or mpro:BJP34_23670 | -
Trichloroethanol:NAD+ oxidoreductase | Chloral hydrate + NADH + H+ ⇌ Trichloroethanol + H2O + NAD | cytosol | 1.1.1.1 | bmu:Bmul_5179 or mct:MCR_0444 or ptb:DER53_04130 | -

Subsystem: Metabolism of xenobiotics by cytochrome P450